fatty acid elongation -- saturated in Oribacterium sp. P6A1
Subsystem of Oribacterium_sp._P6A1_[OrispP6A1_FD]-draft (thh32/MiMiC2), a genome-scale metabolic model of Oribacterium sp. P6A1. It holds 30 reactions and 3 genes.

1. (3R)-3-Hydroxypalmitoyl-[acyl-carrier-protein]:NADP+ oxidoreductase, EC 1.1.1.100
   NADP + R-3-hydroxypalmitoyl-acyl-carrierprotein- ⇌ H+ + NADPH + 3-oxohexadecanoyl-acp  (cytosol)
   Genes: scaffold00056_6120_6848

2. (3R)-3-Hydroxyhexanoyl-[acyl-carrier-protein]:NADP+ oxidoreductase, EC 1.1.1.100
   NADP + D-3-Hydroxyhexanoyl-[acp] ⇌ H+ + NADPH + 3-Oxohexanoyl-[acp]  (cytosol)
   Genes: scaffold00056_6120_6848

3. (3R)-3-Hydroxybutanoyl-[acyl-carrier protein]:NADP+ oxidoreductase, EC 1.1.1.100
   NADP + (R)-3-Hydroxybutanoyl-[acyl-carrier protein] ⇌ H+ + NADPH + Acetoacetyl-ACP  (cytosol)
   Genes: scaffold00056_6120_6848

4. (3R)-3-Hydroxydodecanoyl-[acyl-carrier-protein]:NADP+ oxidoreductase, EC 1.1.1.100
   NADP + D-3-Hydroxydodecanoyl-[acp] ⇌ H+ + NADPH + 3-oxododecanoyl-acp  (cytosol)
   Genes: scaffold00056_6120_6848

5. (3R)-3-Hydroxyoctanoyl-[acyl-carrier-protein]:NADP+ oxidoreductase, EC 1.1.1.100
   NADP + (R)-3-Hydroxyoctanoyl-[acyl-carrier protein] ⇌ H+ + NADPH + 3-oxooctanoyl-acp  (cytosol)
   Genes: scaffold00056_6120_6848

6. (3R)-3-Hydroxytetradecanoyl-[acyl-carrier-protein]:NADP+ oxidoreductase, EC 1.1.1.100
   NADP + HMA ⇌ H+ + NADPH + 3-oxotetradecanoyl-acp  (cytosol)
   Genes: scaffold00056_6120_6848

7. Octanoyl-[acyl-carrier protein]:malonyl-[acyl-carrier-protein] C-acyltransferase (decarboxylating), EC 2.3.1.179, 2.3.1.41
   H+ + Octanoyl-ACP + Malonyl-acyl-carrierprotein- → CO2 + 3-oxodecanoyl-acp + ACP  (cytosol)
   Genes: scaffold00004_110_1354 or scaffold00056_2963_3994

8. (3R)-3-Hydroxydecanoyl-[acyl-carrier-protein]:NADP+ oxidoreductase, EC 1.1.1.100
   H+ + NADPH + 3-oxodecanoyl-acp → NADP + (R)-3-Hydroxydecanoyl-[acyl-carrier protein]  (cytosol)
   Genes: scaffold00056_6120_6848

9. Tetradecanoyl-[acyl-carrier protein]:malonyl-[acyl-carrier-protein] C-acyltransferase (decarboxylating), EC 2.3.1.179, 2.3.1.41
   H+ + Malonyl-acyl-carrierprotein- + Myristoyl-ACP → CO2 + 3-oxohexadecanoyl-acp + ACP  (cytosol)
   Genes: scaffold00004_110_1354 or scaffold00056_2963_3994

10. dodecanoyl-[acyl-carrier-protein]:malonyl-[acyl-carrier-protein] C-acyltransferase (decarboxylating), EC 2.3.1.179, 2.3.1.41
   H+ + Malonyl-acyl-carrierprotein- + Dodecanoyl-ACP → CO2 + 3-oxotetradecanoyl-acp + ACP  (cytosol)
   Genes: scaffold00004_110_1354 or scaffold00056_2963_3994

11. butyryl-[acyl-carrier protein]:malonyl-[acyl-carrier-protein] C-acyltransferase (decarboxylating), EC 2.3.1.179, 2.3.1.41
   H+ + Malonyl-acyl-carrierprotein- + Butyryl-ACP → CO2 + 3-Oxohexanoyl-[acp] + ACP  (cytosol)
   Genes: scaffold00004_110_1354 or scaffold00056_2963_3994

12. Decanoyl-[acyl-carrier protein]:malonyl-[acyl-carrier-protein] C-acyltransferase (decarboxylating), EC 2.3.1.179, 2.3.1.41
   H+ + Malonyl-acyl-carrierprotein- + Decanoyl-ACP → CO2 + 3-oxododecanoyl-acp + ACP  (cytosol)
   Genes: scaffold00004_110_1354 or scaffold00056_2963_3994

13. hexanoyl-[acyl-carrier protein]:malonyl-[acyl-carrier-protein] C-acyltransferase (decarboxylating), EC 2.3.1.179, 2.3.1.41
   H+ + Malonyl-acyl-carrierprotein- + Hexanoyl-ACP → CO2 + 3-oxooctanoyl-acp + ACP  (cytosol)
   Genes: scaffold00004_110_1354 or scaffold00056_2963_3994

14. 3-oxoacyl-[acyl-carrier-protein] synthase (n-C12:1), EC 2.3.1.179, 2.3.1.41
   H+ + Malonyl-acyl-carrierprotein- + cis-dec-3-enoyl-[acyl-carrier protein] → CO2 + ACP + 3-oxo-cis-dodec-5-enoyl-[acyl-carrier protein]  (cytosol)
   Genes: scaffold00004_110_1354

15. 3-oxoacyl-[acyl-carrier-protein] reductase (n-C12:1), EC 1.1.1.100
   H+ + NADPH + 3-oxo-cis-dodec-5-enoyl-[acyl-carrier protein] ⇌ NADP + (R)-3-hydroxy-cis-dodec-5-enoyl-[acyl-carrier protein]  (cytosol)
   Genes: scaffold00056_6120_6848

16. 3-oxoacyl-[acyl-carrier-protein] synthase (n-C14:1), EC 2.3.1.179, 2.3.1.41
   H+ + Malonyl-acyl-carrierprotein- + cis-dodec-5-enoyl-[acyl-carrier protein] → CO2 + ACP + 3-oxo-cis-myristol-7-eoyl-[acyl-carrier protein]  (cytosol)
   Genes: scaffold00004_110_1354

17. 3-oxoacyl-[acyl-carrier-protein] reductase (n-C14:1), EC 1.1.1.100
   H+ + NADPH + 3-oxo-cis-myristol-7-eoyl-[acyl-carrier protein] ⇌ NADP + (R)-3-hydroxy-cis-myristol-7-eoyl-[acyl-carrier protein]  (cytosol)
   Genes: scaffold00056_6120_6848

18. 3-oxoacyl-[acyl-carrier-protein] synthase (n-C16:1), EC 2.3.1.179, 2.3.1.41
   H+ + Malonyl-acyl-carrierprotein- + Tetradecenoyl-ACP → CO2 + ACP + 3-oxo-cis-palm-9-eoyl-[acyl-carrier protein]  (cytosol)
   Genes: scaffold00004_110_1354

19. 3-oxoacyl-[acyl-carrier-protein] reductase (n-C16:1), EC 1.1.1.100
   H+ + NADPH + 3-oxo-cis-palm-9-eoyl-[acyl-carrier protein] ⇌ NADP + (R)-3-hydroxy-cis-palm-9-eoyl-[acyl-carrier protein]  (cytosol)
   Genes: scaffold00056_6120_6848

20. 3-oxoacyl-[acyl-carrier-protein] synthase (n-C18:0), EC 2.3.1.179, 2.3.1.41
   H+ + Malonyl-acyl-carrierprotein- + Palmitoyl-ACP → CO2 + ACP + 3-Oxooctadecanoyl-[acyl-carrier protein]  (cytosol)
   Genes: scaffold00004_110_1354

21. 3-oxoacyl-[acyl-carrier-protein] reductase (n-C18:0), EC 1.1.1.100
   H+ + NADPH + 3-Oxooctadecanoyl-[acyl-carrier protein] ⇌ NADP + R-3-Hydroxyoctadecanoyl-acyl-carrierprotein-  (cytosol)
   Genes: scaffold00056_6120_6848

22. 3-oxoacyl-[acyl-carrier-protein] synthase (n-C18:1), EC 2.3.1.179, 2.3.1.41
   H+ + Malonyl-acyl-carrierprotein- + Hexadecenoyl-ACP → CO2 + ACP + 3-oxo-cis-vacc-11-enoyl-[acyl-carrier protein]  (cytosol)
   Genes: scaffold00004_110_1354

23. 3-oxoacyl-[acyl-carrier-protein] reductase (n-C18:1), EC 1.1.1.100
   H+ + NADPH + 3-oxo-cis-vacc-11-enoyl-[acyl-carrier protein] ⇌ NADP + (R)-3-hydroxy-cis-vacc-11-enoyl-[acyl-carrier protein]  (cytosol)
   Genes: scaffold00056_6120_6848

24. b-ketoacyl synthetase (Iso-C14:0), EC 2.3.1.179, 2.3.1.41
   12 H+ + 8 NADPH + 4 Malonyl-acyl-carrierprotein- + Iso-C6:0 ACP → 4 H2O + 4 CO2 + 8 NADP + 4 ACP + Iso-C14:0 ACP  (cytosol)
   Genes: scaffold00004_110_1354

25. b-ketoacyl synthetase (Iso-C15:0), EC 2.3.1.179, 2.3.1.41
   12 H+ + 8 NADPH + 4 Malonyl-acyl-carrierprotein- + Iso-C7:0 ACP → 4 H2O + 4 CO2 + 8 NADP + 4 ACP + iso-C15:0 ACP  (cytosol)
   Genes: scaffold00004_110_1354

26. b-ketoacyl synthetase (C15:0), EC 2.3.1.179, 2.3.1.41
   15 H+ + 10 NADPH + 5 Malonyl-acyl-carrierprotein- + Fatty Acid (n-C5:0 ACP) → 5 H2O + 5 CO2 + 10 NADP + 5 ACP + pentadecanoyl-ACP (n-C15:0ACP)  (cytosol)
   Genes: scaffold00004_110_1354

27. b-ketoacyl synthetase (Iso-C16:0), EC 2.3.1.179, 2.3.1.41
   15 H+ + 10 NADPH + 5 Malonyl-acyl-carrierprotein- + Iso-C6:0 ACP → 5 H2O + 5 CO2 + 10 NADP + 5 ACP + Iso-C16:0 ACP  (cytosol)
   Genes: scaffold00004_110_1354

28. b-ketoacyl synthetase (C17:0), EC 2.3.1.179, 2.3.1.41
   18 H+ + 12 NADPH + 6 Malonyl-acyl-carrierprotein- + Fatty Acid (n-C5:0 ACP) → 6 H2O + 6 CO2 + 12 NADP + 6 ACP + heptadecanoyl-ACP (n-C17:0ACP)  (cytosol)
   Genes: scaffold00004_110_1354

29. MALONYL-ACPDECARBOX-RXN, EC 2.3.1.179, 2.3.1.41
   H+ + Malonyl-acyl-carrierprotein- → CO2 + Acetyl-ACP  (cytosol)
   Genes: scaffold00004_110_1354

30. Acyl-[acyl-carrier-protein]:malonyl-[acyl-carrier-protein] C-acyltransferase (decarboxylating), EC 2.3.1.179, 2.3.1.41
   H+ + Malonyl-acyl-carrierprotein- + Acetyl-ACP → CO2 + Acetoacetyl-ACP + ACP  (cytosol)
   Genes: scaffold00004_110_1354 or scaffold00056_2963_3994

Genes: scaffold00056_6120_6848, scaffold00004_110_1354, scaffold00056_2963_3994